Cardiolipin Biosynthesis CL(18:0/18:2(9Z,12Z)/18:3(6Z,9Z,12Z)/22:1(13Z)) (SMP0081411, PW082427)

Organism: Arabidopsis thaliana
Category: Metabolite Pathway / Metabolic

Summary:
Cardiolipin (CL) is an important component of the inner mitochondrial membrane, and it is essential for the optimal function of numerous enzymes that are involved in mitochondrial energy metabolism (Wikipedia). Cardiolipin biosynthesis occurs mainly in the mitochondria. All membrane-localized enzymes are coloured dark green in the image. First, dihydroxyacetone phosphate (or glycerone phosphate) from glycolysis is used by the chloroplastic enzyme glycerol-3-phosphate dehydrogenase [NAD(+)] to synthesize sn-glycerol 3-phosphate. Second, the mitochondrial enzyme glycerol-3-phosphate acyltransferase esterifies an acyl-group to the sn-1 position of sn-glycerol 3-phosphate to form 1-acyl-sn-glycerol 3-phosphate (lysophosphatidic acid or LPA). Third, the enzyme 1-acyl-sn-glycerol-3-phosphate acyltransferase converts LPA into phosphatidic acid (PA or 1,2-diacyl-sn-glycerol 3-phosphate) by esterifying an acyl-group to the sn-2 position of the glycerol backbone. PA is then transferred to the inner mitochondrial membrane to continue cardiolipin synthesis. Fourth, magnesium-dependent phosphatidate cytidylyltransferase catalyzes the conversion of PA into CDP-diacylglycerol. Fifth, CDP-diacylglycerol--glycerol-3-phosphate 3-phosphatidyltransferase synthesizes phosphatidylglycerophosphate (PGP). Sixth, phosphatidylglycerophosphatase and protein-tyrosine phosphatase dephosphorylates PGP to form phosphatidylglycerol (PG). Last, cardiolipin synthase catalyzes the synthesis of cardiolipin by transferring a phosphatidyl group from a second CDP-diacylglycerol to PG. It requires a divalent metal cation cofactor.

Reactions:
1. NADH + Dihydroxyacetone phosphate + Hydrogen Ion => NAD + Glycerol 3-phosphate; enzyme: Glycerol-3-phosphate dehydrogenase [NAD(+)], chloroplastic (DHAPRD)
2. Stearoyl-CoA + Glycerol 3-phosphate => Coenzyme A + LPA(18:0/0:0); enzyme: glycerol-3-phosphate acyltransferase 1 (GPAT1)
3. Linoleoyl-CoA + LPA(18:0/0:0) => Coenzyme A + PA(18:0/18:2(9Z,12Z)); enzyme: 1-acyl-sn-glycerol-3-phosphate acyltransferase 3 (LPAT3)
4. Transport: PA(18:0/18:2(9Z,12Z)) [Mitochondrial Outer Membrane] => PA(18:0/18:2(9Z,12Z)) [Mitochondrial Inner Membrane]
5. Cytidine triphosphate + PA(18:0/18:2(9Z,12Z)) => CDP-DG(18:0/18:2(9Z,12Z)) + Pyrophosphate; enzyme: Phosphatidate cytidylyltransferase 1 (CDS1); EC 2.7.7.41
6. CDP-DG(18:0/18:2(9Z,12Z)) + Glycerol 3-phosphate => Cytidine monophosphate + PGP(18:0/18:2(9Z,12Z)); enzyme: CDP-diacylglycerol--glycerol-3-phosphate 3-phosphatidyltransferase 1, chloroplastic (PGP1); EC 2.7.8.5
7. Water + PGP(18:0/18:2(9Z,12Z)) => PG(18:0/18:2(9Z,12Z)) + Phosphate; enzyme: Putative dual specificity protein phosphatase DSP8 (AT2G35680)
8. PG(18:0/18:2(9Z,12Z)) + CDP-DG(18:3(6Z,9Z,12Z)/22:1(13Z)) => Cytidine monophosphate + CL(18:0/18:2(9Z,12Z)/18:3(6Z,9Z,12Z)/22:1(13Z)); enzyme: Cardiolipin synthase (CMP-forming), mitochondrial (CLS)

Linked pathways:
Glycolysis via Dihydroxyacetone phosphate

Proteins:
Cardiolipin synthase (CMP-forming), mitochondrial (CLS, Q93YW7); Phosphatidate cytidylyltransferase 1 (CDS1, O04928); 1-acyl-sn-glycerol-3-phosphate acyltransferase 3 (LPAT3, Q9SYC8); Putative dual specificity protein phosphatase DSP8 (AT2G35680, Q9ZQP1); glycerol-3-phosphate acyltransferase 1 (GPAT1, Q9SHJ5); CDP-diacylglycerol--glycerol-3-phosphate 3-phosphatidyltransferase 1, chloroplastic (PGP1, O80952); Glycerol-3-phosphate dehydrogenase [NAD(+)] 1, chloroplastic (DHAPRD, Q9SCX9)

Metabolites:
CDP-DG(18:0/18:2(9Z,12Z)); CDP-DG(18:3(6Z,9Z,12Z)/22:1(13Z)); CL(18:0/18:2(9Z,12Z)/18:3(6Z,9Z,12Z)/22:1(13Z)); Coenzyme A; Cytidine monophosphate; Cytidine triphosphate; Dihydroxyacetone phosphate; Glycerol 3-phosphate; Hydrogen Ion; LPA(18:0/0:0); Linoleoyl-CoA; NAD; NADH; PA(18:0/18:2(9Z,12Z)); PG(18:0/18:2(9Z,12Z)); PGP(18:0/18:2(9Z,12Z)); Phosphate; Pyrophosphate; Stearoyl-CoA; Water

References:
PMID 22409430, PMID 22303259, PMID 9628582, PMID 27862469, PMID 14593172, PMID 12897259, PMID 11130712, PMID 14993207, PMID 9085581, PMID 12068104, PMID 10617197